One subsystem of Streptococcus_danieliae_DSM22233.comb (thh32/MiMiC2), a genome-scale metabolic model of Streptococcus danieliae: 4 reactions and 2 genes.
The model file names no subsystems; reactions are grouped by the subsystem or pathway that their identifiers have in BiGG, VMH, KEGG or MetaCyc, so a group may be only a fragment of its pathway.

- PRPP + Adenine -> H+ + PPi + AMP in the cytosol. AMP:diphosphate phospho-D-ribosyltransferase (EC 2.4.2.7), encoded by NODE_414_length_1126_cov_1.523356_975_466.
- PRPP + Guanine -> H+ + PPi + GMP in the cytosol. GMP:diphosphate 5-phospho-alpha-D-ribosyltransferase (EC 2.4.2.7), encoded by NODE_17_length_3794_cov_1.291633_3794_3339 or NODE_414_length_1126_cov_1.523356_975_466.
- PRPP + 5-Amino-4-imidazolecarboxyamide -> H+ + PPi + AICAR in the cytosol. 1-(5'-Phosphoribosyl)-5-amino-4-imidazolecarboxamide:pyrophosphate phosphoribosyltransferase (EC 2.4.2.7), encoded by NODE_414_length_1126_cov_1.523356_975_466.
- H+ + PPi + AICAR <-> PRPP + C04051 in the cytosol. adenine phosphoribosyltransferase (EC 2.4.2.7), encoded by NODE_414_length_1126_cov_1.523356_975_466.

Subsystem: glyphosate degradation III